Histidine metabolism in an organism or community that the file does not name
Subsystem of bin8.mdl (vicru93/Community-scale-metabolic-modelling-in-AD), a genome-scale metabolic model of an organism or community that the file does not name. It holds 14 reactions and 13 genes.
The model file names no subsystems; reactions are grouped by the subsystem or pathway that their identifiers have in BiGG, VMH, KEGG or MetaCyc, so a group may be only a fragment of its pathway.

reaction | equation | compartment | EC | gene rule | PMID
4-imidazolone-5-propanoate amidohydrolase | H2O + H+ + 4-Imidazolone-5-propanoate => N-Formimino-L-glutamate | cytosol | 3.5.2.7 | bin8_SPAdes_re-assembly_contigs.fa_assembly.RAST.CDS.1086 and bin8_SPAdes_re-assembly_contigs.fa_assembly.RAST.CDS.1086_mRNA | -
5-Formiminotetrahydrofolate:L-glutamate N-formiminotransferase | L-Glutamate + 5-Formiminotetrahydrofolate <=> Tetrahydrofolate + N-Formimino-L-glutamate | cytosol | 2.1.2.5 | bin8_SPAdes_re-assembly_contigs.fa_assembly.RAST.CDS.1291 or bin8_SPAdes_re-assembly_contigs.fa_assembly.RAST.CDS.1291 | -
4,5-Dihydro-4-oxo-5-imidazolepropanoate hydro-lyase | H+ + 4-Imidazolone-5-propanoate <=> H2O + Urocanate | cytosol | 4.2.1.49 | bin8_SPAdes_re-assembly_contigs.fa_assembly.RAST.CDS.1087_mRNA and bin8_SPAdes_re-assembly_contigs.fa_assembly.RAST.CDS.1289 and bin8_SPAdes_re-assembly_contigs.fa_assembly.RAST.CDS.1087 and bin8_SPAdes_re-assembly_contigs.fa_assembly.RAST.CDS.1289_mRNA | -
1-(5-phospho-D-ribosyl)-ATP:diphosphate phospho-alpha-D-ribosyl-transferase | ATP + PRPP => Phosphoribosyl-ATP + PPi + H+ | cytosol | 2.4.2.17 | - | -
Phosphoribosyl-ATP pyrophosphohydrolase | H2O + Phosphoribosyl-ATP => PPi + 2 H+ + Phosphoribosyl-AMP | cytosol | 3.6.1.31 | - | -
1-(5-phospho-D-ribosyl)-AMP 1,6-hydrolase | Phosphoribosyl-AMP + H2O => phosphoribosylformiminoaicar-phosphate | cytosol | 3.5.4.19 | - | -
N-(5'-Phospho-D-ribosylformimino)-5-amino-1- (5''-phospho-D-ribosyl)-4-imidazolecarboxamide ketol-isomerase | H+ + phosphoribosylformiminoaicar-phosphate => phosphoribulosylformimino-AICAR-phosphate | cytosol | 5.3.1.16 | - | -
Imidazole-glycerol-3-phosphate synthase | L-Glutamine + phosphoribulosylformimino-AICAR-phosphate => D-erythro-imidazol-glycerol-phosphate + L-Glutamate + 2 H+ + AICAR | cytosol | 4.3.2.10, 2.4.2.-, 4.1.3.- | - | -
5-Amino-2-oxopentanoate:2-oxoglutarate aminotransferase | imidazole acetol-phosphate + L-Glutamate => 2-Oxoglutarate + L-histidinol-phosphate | cytosol | 2.6.1.9 | - | -
L-Histidinol-phosphate phosphohydrolase | H2O + L-histidinol-phosphate => Phosphate + L-Histidinol | cytosol | 3.1.3.15 | bin8_SPAdes_re-assembly_contigs.fa_assembly.RAST.CDS.179 and bin8_SPAdes_re-assembly_contigs.fa_assembly.RAST.CDS.179_mRNA and bin8_SPAdes_re-assembly_contigs.fa_assembly.RAST.CDS.1626 and bin8_SPAdes_re-assembly_contigs.fa_assembly.RAST.CDS.1626_mRNA | -
L-Histidinol:NAD+ oxidoreductase | NAD + L-Histidinol => L-Histidinal + NADH + H+ | cytosol | 1.1.1.23 | - | -
L-Histidinal:NAD+ oxidoreductase | H2O + NAD + L-Histidinal => NADH + 2 H+ + L-Histidine | cytosol | 1.1.1.23 | - | -
L-histidine ammonia-lyase (urocanate-forming) | L-Histidine => NH3 + Urocanate | cytosol | 4.3.1.3 | bin8_SPAdes_re-assembly_contigs.fa_assembly.RAST.CDS.1085 and bin8_SPAdes_re-assembly_contigs.fa_assembly.RAST.CDS.1085_mRNA | -
D-erythro-1-(Imidazol-4-yl)glycerol 3-phosphate hydro-lyase | D-erythro-imidazol-glycerol-phosphate => H2O + imidazole acetol-phosphate | cytosol | 4.2.1.19 | - | -